Lactobacillus casei 12A (Tjmoutinho/Lactobacillus): Reactions with no subsystem (part 2 of 2)
Organism: Lacticaseibacillus casei 12A
296 reactions and 243 genes.

- H2O + beta-Methylglucoside <-> D-Glucose + Methanol in the cytosol. beta-glucosidase (EC 3.2.1.21), encoded by 1051650_._8_._peg_._1092 or 1051650_._8_._peg_._1786 or 1051650_._8_._peg_._2219 or 1051650_._8_._peg_._2767.
- H2O + GA1 <-> Galactose + GA2 in the cytosol. Gal-beta1->3GalNAc-beta1->4Gal-beta1->4Glc-beta1->1'Cer galactohydrolase (EC 3.2.1.23), encoded by 1051650_._8_._peg_._1291.
- H2O + GM2 <-> Neu5Ac + GA2 in the cytosol. rxn06752 (EC 3.2.1.18), encoded by 1051650_._8_._peg_._1092 or 1051650_._8_._peg_._1786 or 1051650_._8_._peg_._2219 or 1051650_._8_._peg_._2767.
- Neu5Ac + LacCer <-> H2O + GM3 in the cytosol. rxn06394 (EC 3.2.1.18), encoded by 1051650_._8_._peg_._1092 or 1051650_._8_._peg_._1786 or 1051650_._8_._peg_._2219 or 1051650_._8_._peg_._2767.
- H2O + GT1b <-> Neu5Ac + GD1b in the cytosol. rxn03467 (EC 3.2.1.18), encoded by 1051650_._8_._peg_._1092 or 1051650_._8_._peg_._1786 or 1051650_._8_._peg_._2219 or 1051650_._8_._peg_._2767.
- Neu5Ac + GM1 <-> H2O + GD1a in the cytosol. rxn06760 (EC 3.2.1.18), encoded by 1051650_._8_._peg_._1092 or 1051650_._8_._peg_._1786 or 1051650_._8_._peg_._2219 or 1051650_._8_._peg_._2767.
- CMP-N-acetylneuraminate + GD1a <-> CMP + H+ + GT1b in the cytosol. rxn03185 (EC 2.4.99.8), encoded by 1051650_._8_._peg_._165.
- CMP-N-acetylneuraminate + GM1 <-> CMP + H+ + GD1b in the cytosol. rxn06759 (EC 2.4.99.8), encoded by 1051650_._8_._peg_._165.
- ATP + Nucleoside phosphate <-> ADP + NDP in the cytosol. ATP:nucleoside-phosphate phosphotransferase (EC 2.7.4.4), encoded by 1051650_._8_._peg_._1817.
- 24 ATP + 24 D-Alanine + Myristoyllipoteichoic acid (n=24), linked, unsubstituted -> 24 PPi + 24 AMP + 50 H+ + Myristoyllipoteichoic acid (n=24), linked, D-alanine substituted in the cytosol. myristoyl-lipoteichoic acid synthesis (n=24), unlinked, D-alanine substituted, encoded by 1051650_._8_._peg_._321.
- ATP + 1,2-Diacyl-sn-glycerol ditetradec-7-enoyl <-> ADP + 1,2-ditetradec-7-enoyl-sn-glycerol 3-phosphate in the cytosol. diacylglycerol kinase (n-C14:1) (EC 2.7.1.107), encoded by 1051650_._8_._peg_._1245.
- CTP + 1,2-ditetradec-7-enoyl-sn-glycerol 3-phosphate <-> PPi + H+ + CDP-1,2-ditetradec-7-enoylglycerol in the cytosol. CDP-diacylglycerol synthetase (n-C14:1) (EC 2.7.7.41), encoded by 1051650_._8_._peg_._1306.
- NAD + (R)-Mandelate <-> NADH + H+ + Benzoylformate in the cytosol. rxn02687 (EC 1.1.1.379, 1.2.1.-), encoded by 1051650_._8_._peg_._2066.
- Malonyl-acyl-carrierprotein- + 4-methyl-pentanoyl-ACP -> CO2 + ACP + 6-methyl-3-oxo-heptanoyl-ACP in the cytosol. 4-methyl-pentanoyl-ACP:malonyl-[acyl-carrier-protein] C-acyltransferase (decarboxylating) (EC 2.3.1.0), encoded by 1051650_._8_._peg_._1335 and 1051650_._8_._peg_._2734.
- ATP + Volemulose <-> ADP + Sedoheptulose 1-phosphate in the cytosol. ATP:sedoheptulose 1-phosphotransferase (EC 2.7.1.3), encoded by 1051650_._8_._peg_._589.
- NADH + 2 H+ + Riboflavin <-> NAD + Reduced riboflavin in the cytosol. reduced-riboflavin:NAD+ oxidoreductase (EC 1.5.1.30, 1.5.1.41), encoded by 1051650_._8_._peg_._162.
- H+ + ALCTT -> CO2 + ACTN in the cytosol. 2-Acetolactate carboxy-lyase (EC 4.1.1.5), encoded by 1051650_._8_._peg_._566.
- NAD + TTP <-> NADP + H+ + dTDP in the cytosol. NAD kinase (dTTP) (EC 2.7.1.23), encoded by 1051650_._8_._peg_._347.
- H2O + gly-pro-L -> Glycine + L-Proline in the cytosol. methionyl aminopeptidase, encoded by 1051650_._8_._peg_._1776 or (1051650_._8_._peg_._1277 or 1051650_._8_._peg_._157 or 1051650_._8_._peg_._2673).
- ATP + CoA + fa4 -> PPi + AMP + fa4coa in the cytosol. FACOAL150(anteiso) (EC 6.2.1.3), encoded by 1051650_._8_._peg_._1549.
- L-Lactate + Ubiquinone-8 -> Pyruvate + Ubiquinol-8 in the cytosol. lactate oxidation (EC 1.1.2.3), encoded by 1051650_._8_._peg_._1930 or 1051650_._8_._peg_._2022 or 1051650_._8_._peg_._2159 or 1051650_._8_._peg_._2193.
- TPP + ALCTT <-> Pyruvate + 2-Hydroxyethyl-ThPP in the cytosol. 2-Acetolactate pyruvate-lyase (carboxylating) (EC 2.2.1.6), encoded by 1051650_._8_._peg_._565.
- Malonyl-acyl-carrierprotein- + 6-methyl-heptanoyl-ACP -> CO2 + ACP + 8-methyl-3-oxo-nonanoyl-ACP in the cytosol. 6-methyl-heptanoyl-ACP:malonyl-[acyl-carrier-protein] C-acyltransferase (decarboxylating) (EC 2.3.1.0), encoded by 1051650_._8_._peg_._1335 and 1051650_._8_._peg_._2734.
- Citramalyl-CoA <-> H2O + Itaconyl-CoA in the cytosol. Citramalyl-CoA hydro-lyase (EC 4.2.1.56), encoded by 1051650_._8_._peg_._1794.
- ATP + 1,2-Diisopentadecanoyl-sn-glycerol <-> ADP + 1,2-diisopentadecanoyl-sn-glycerol 3-phosphate in the cytosol. isopentadecanoyl-Diacylglycerol kinase (EC 2.7.1.107), encoded by 1051650_._8_._peg_._1245.
- CTP + 1,2-diisopentadecanoyl-sn-glycerol 3-phosphate <-> PPi + H+ + CDP-1,2-diisopentadecanoylglycerol in the cytosol. isopentadecanoyl-phosphatidate cytidylyltransferase (EC 2.7.7.41), encoded by 1051650_._8_._peg_._1306.
- H2O + H+ + Biuret <-> CO2 + NH3 + Urea in the cytosol. Biuret amidohydrolase (EC 3.5.1.84), encoded by 1051650_._8_._peg_._1725 or 1051650_._8_._peg_._3050.
- D-Ribose <-> D-Ribulose in the cytosol. D-ribose aldose-ketose-isomerase (EC 5.3.1.20), encoded by 1051650_._8_._peg_._534.
- ATP + 1,2-Diacyl-sn-glycerol dioctadec-11-enoyl <-> ADP + 1,2-dioctadec-11-enoyl-sn-glycerol 3-phosphate in the cytosol. diacylglycerol kinase (n-C18:1) (EC 2.7.1.107), encoded by 1051650_._8_._peg_._1245.
- CTP + 1,2-dioctadec-11-enoyl-sn-glycerol 3-phosphate <-> PPi + H+ + CDP-1,2-dioctadec-11-enoylglycerol in the cytosol. CDP-diacylglycerol synthetase (n-C18:1) (EC 2.7.7.41), encoded by 1051650_._8_._peg_._1306.
- ATP + 1,2-Diacyl-sn-glycerol dihexadecanoyl <-> ADP + 1,2-dihexadecanoyl-sn-glycerol 3-phosphate in the cytosol. diacylglycerol kinase (n-C16:0) (EC 2.7.1.107), encoded by 1051650_._8_._peg_._1245.
- CTP + 1,2-dihexadecanoyl-sn-glycerol 3-phosphate <-> PPi + H+ + CDP-1,2-dihexadecanoylglycerol in the cytosol. CDP-diacylglycerol synthetase (n-C16:0) (EC 2.7.7.41), encoded by 1051650_._8_._peg_._1306.
- 24 ATP + 24 D-Alanine + Isopentadecanoyllipoteichoic acid (n=24), linked, unsubstituted -> 24 PPi + 24 AMP + 48 H+ + Isopentadecanoyllipoteichoic acid (n=24), linked, D-alanine substituted in the cytosol. isopentadecanoyl-lipoteichoic acid synthesis (n=24), unlinked, D-alanine substituted, encoded by 1051650_._8_._peg_._321.
- ATP + NH3 + Undecaprenyl-diphospho-N-acetylmuramoyl-(N-acetylglucosamine)-L-alanyl-D-glutamyl-L-lysyl-D-alanyl-D-alanine -> ADP + Phosphate + H+ + Undecaprenyl-diphospho-N-acetylmuramoyl-(N-acetylglucosamine)-L-alanyl-D-glutaminyl-L-lysyl-D-alanyl-D-alanine in the cytosol. Undecaprenyl-diphospho-N-acetylmuramoyl-(N-acetylglucosamine)- (EC 6.3.1.2), encoded by 1051650_._8_._peg_._149.
- H+ + dATP + GMP <-> GDP + dADP in the cytosol. guanylate kinase (GMP:dATP), encoded by 1051650_._8_._peg_._1817.
- NAD + 5beta-Cholestane-3alpha,7alpha,26-triol <-> NADH + H+ + 3alpha,7alpha-Dihydroxy-5beta-cholestan-26-al in the cytosol. rxn03282 (EC 1.1.1.1), encoded by 1051650_._8_._peg_._2139 or 1051650_._8_._peg_._299.
- H2O + Brachiose -> 2 D-Glucose in the cytosol. Isomaltose 6-alpha-D-glucanohydrolase (EC 3.2.1.10), encoded by 1051650_._8_._peg_._2683 or 1051650_._8_._peg_._3173.
- -> RNA transcription in the cytosol. RNA transcription, encoded by 1051650_._8_._peg_._1160 and 1051650_._8_._peg_._1254 and 1051650_._8_._peg_._1311 and 1051650_._8_._peg_._2051 and 1051650_._8_._peg_._2113 and 1051650_._8_._peg_._2165 and 1051650_._8_._peg_._2166 and 1051650_._8_._peg_._874 and 1051650_._8_._peg_._875.
- H2O + N-Methylhexanamide <-> Methanamine + Hexanoate in the cytosol. N-Methylhexanamide amidohydrolase (EC 3.5.1.39), encoded by 1051650_._8_._peg_._2394.
- ATP + Protein tyrosine <-> ADP + Protein tyrosine phosphate in the cytosol. ATP:[protein]-L-tyrosine O-phosphotransferase (receptor-type) (EC 2.7.10.1, 2.7.10.2, 2.7.12.1), encoded by 1051650_._8_._peg_._2364 or 1051650_._8_._peg_._3202.
- alpha-D-Hexose 1-phosphate <-> alpha-D-Hexose 6-phosphate in the cytosol. alpha-D-Hexose 1-phosphate 1,6-phosphomutase (EC 5.4.2.2), encoded by 1051650_._8_._peg_._1671.
- Acetyl-CoA + Maltose -> CoA + Acetyl-maltose in the cytosol. Acetyl-CoA:maltose O-acetyltransferase (EC 2.3.1.79), encoded by 1051650_._8_._peg_._1485.
- 24 ATP + 24 D-Alanine + Isotetradecanoyllipoteichoic acid (n=24), linked, unsubstituted -> 24 PPi + 24 AMP + 48 H+ + Isotetradecanoyllipoteichoic acid (n=24), linked, D-alanine substituted in the cytosol. isotetradecanoyl-lipoteichoic acid synthesis (n=24), unlinked, D-alanine substituted, encoded by 1051650_._8_._peg_._321.
- H2O + Ala-Leu -> L-Alanine + L-Leucine in the cytosol. aminopeptidase (EC 3.4.13.18), encoded by 1051650_._8_._peg_._1776 or (1051650_._8_._peg_._1277 or 1051650_._8_._peg_._157 or 1051650_._8_._peg_._2673).
- NAD + Secondary alcohol <-> NADH + H+ + Ketone in the cytosol. Secondary_alcohol:NAD+ oxidoreductase (EC 1.1.1.1), encoded by 1051650_._8_._peg_._2139 or 1051650_._8_._peg_._299.
- 24 UDP-glucose + Myristoyllipoteichoic acid (n=24), linked, unsubstituted <-> 24 UDP + Myristoyllipoteichoic acid (n=24), linked, glucose substituted in the cytosol. myristoyl-lipoteichoic acid synthesis (n=24), linked, glucose substituted (EC 2.4.1.52), encoded by 1051650_._8_._peg_._357 or 1051650_._8_._peg_._358.
- ATP + CoA + fa12 -> PPi + AMP + fa12coa in the cytosol. FACOAL170(anteiso) (EC 6.2.1.3), encoded by 1051650_._8_._peg_._1549.
- -> Protein biosynthesis in the cytosol. Protein biosynthesis, encoded by (1051650_._8_._peg_._1173 or 1051650_._8_._peg_._340 or 1051650_._8_._peg_._650) and (1051650_._8_._peg_._2068 or 1051650_._8_._peg_._2917) and (1051650_._8_._peg_._2508 or 1051650_._8_._peg_._375) and (1051650_._8_._peg_._2834 or 1051650_._8_._peg_._3180) and (1051650_._8_._peg_._560 or 1051650_._8_._peg_._899) and 1051650_._8_._peg_._1000 and 1051650_._8_._peg_._1001 and 1051650_._8_._peg_._1002 and 1051650_._8_._peg_._1159 and 1051650_._8_._peg_._1161 and 1051650_._8_._peg_._1162 and 1051650_._8_._peg_._1163 and 1051650_._8_._peg_._1167 and 1051650_._8_._peg_._1168 and 1051650_._8_._peg_._1169 and 1051650_._8_._peg_._1170 and 1051650_._8_._peg_._1171 and 1051650_._8_._peg_._1172 and 1051650_._8_._peg_._1174 and 1051650_._8_._peg_._1175 and 1051650_._8_._peg_._1176 and 1051650_._8_._peg_._1177 and 1051650_._8_._peg_._1178 and 1051650_._8_._peg_._1179 and 1051650_._8_._peg_._1180 and 1051650_._8_._peg_._1181 and 1051650_._8_._peg_._1182 and 1051650_._8_._peg_._1183 and 1051650_._8_._peg_._1184 and 1051650_._8_._peg_._1185 and 1051650_._8_._peg_._1186 and 1051650_._8_._peg_._1187 and 1051650_._8_._peg_._1240 and 1051650_._8_._peg_._1251 and 1051650_._8_._peg_._1252 and 1051650_._8_._peg_._128 and 1051650_._8_._peg_._129 and 1051650_._8_._peg_._154 and 1051650_._8_._peg_._156 and 1051650_._8_._peg_._1611 and 1051650_._8_._peg_._1813 and 1051650_._8_._peg_._1934 and 1051650_._8_._peg_._1941 and 1051650_._8_._peg_._2112 and 1051650_._8_._peg_._2171 and 1051650_._8_._peg_._2199 and 1051650_._8_._peg_._2200 and 1051650_._8_._peg_._224 and 1051650_._8_._peg_._2248 and 1051650_._8_._peg_._2265 and 1051650_._8_._peg_._2289 and 1051650_._8_._peg_._2311 and 1051650_._8_._peg_._2326 and 1051650_._8_._peg_._2327 and 1051650_._8_._peg_._2343 and 1051650_._8_._peg_._2411 and 1051650_._8_._peg_._2502 and 1051650_._8_._peg_._2503 and 1051650_._8_._peg_._2512 and 1051650_._8_._peg_._255 and 1051650_._8_._peg_._2633 and 1051650_._8_._peg_._2661 and 1051650_._8_._peg_._2662 and 1051650_._8_._peg_._284 and 1051650_._8_._peg_._285 and 1051650_._8_._peg_._308 and 1051650_._8_._peg_._365 and 1051650_._8_._peg_._402 and 1051650_._8_._peg_._480 and 1051650_._8_._peg_._484 and 1051650_._8_._peg_._571 and 1051650_._8_._peg_._726 and 1051650_._8_._peg_._731 and 1051650_._8_._peg_._955.
- NAD + D-mannitol-1-phosphate <-> NADH + H+ + D-fructose-6-phosphate in the cytosol. D-Mannitol-1-phosphate:NAD+ 5-oxidoreductase (EC 1.1.1.17), encoded by (1051650_._8_._peg_._1638 or 1051650_._8_._peg_._2845) or (1051650_._8_._peg_._1638 or 1051650_._8_._peg_._2845).
- ITP + D-fructose-6-phosphate <-> H+ + IDP + D-fructose-1,6-bisphosphate in the cytosol. ITP:D-fructose-6-phosphate 1-phosphotransferase (EC 2.7.1.11), encoded by 1051650_._8_._peg_._1110.
- UTP + D-fructose-6-phosphate <-> UDP + H+ + D-fructose-1,6-bisphosphate in the cytosol. UTP:D-fructose-6-phosphate 1-phosphotransferase (EC 2.7.1.11), encoded by 1051650_._8_._peg_._1110.
- ADP + D-fructose-6-phosphate <-> AMP + 2 H+ + D-fructose-1,6-bisphosphate in the cytosol. ADP:D-fructose-6-phosphate 1-phosphotransferase (EC 2.7.1.146), encoded by 1051650_._8_._peg_._1599.
- CTP + D-fructose-6-phosphate <-> H+ + CDP + D-fructose-1,6-bisphosphate in the cytosol. CTP:D-fructose-6-phosphate 1-phosphotransferase (EC 2.7.1.11), encoded by 1051650_._8_._peg_._1110.
- D-mannose-6-phosphate <-> D-fructose-6-phosphate in the cytosol. D-mannose-6-phosphate aldose-ketose-isomerase (EC 5.3.1.8), encoded by 1051650_._8_._peg_._1205.
- D-glucose-6-phosphate <-> D-fructose-6-phosphate in the cytosol. D-glucose-6-phosphate aldose-ketose-isomerase (EC 5.3.1.9), encoded by 1051650_._8_._peg_._9.
- Malonyl-acyl-carrierprotein- + 12-methyl-tridecanoyl-ACP -> CO2 + ACP + 14-methyl-3-oxo-pentadecanoyl-ACP in the cytosol. 12-methyl-tridecanoyl-ACP:malonyl-[acyl-carrier-protein] C-acyltransferase (decarboxylating) (EC 2.3.1.0), encoded by 1051650_._8_._peg_._1335 and 1051650_._8_._peg_._2734.
- ATP + 1,2-Diisohexadecanoyl-sn-glycerol <-> ADP + 1,2-diisohexadecanoyl-sn-glycerol 3-phosphate in the cytosol. isohexadecanoyl-Diacylglycerol kinase (EC 2.7.1.107), encoded by 1051650_._8_._peg_._1245.
- CTP + 1,2-diisohexadecanoyl-sn-glycerol 3-phosphate <-> PPi + H+ + CDP-1,2-diisohexadecanoylglycerol in the cytosol. isohexadecanoyl-phosphatidate cytidylyltransferase (EC 2.7.7.41), encoded by 1051650_._8_._peg_._1306.
- 24 ATP + 24 D-Alanine + Palmitoyllipoteichoic acid (n=24), linked, unsubstituted -> 24 PPi + 24 AMP + 48 H+ + Palmitoyllipoteichoic acid (n=24), linked, D-alanine substituted in the cytosol. palmitoyl-lipoteichoic acid synthesis (n=24), unlinked, D-alanine substituted, encoded by 1051650_._8_._peg_._321.
- 24 ATP + 24 D-Alanine + Isohexadecanoyllipoteichoic acid (n=24), linked, unsubstituted -> 24 PPi + 24 AMP + 48 H+ + Isohexadecanoyllipoteichoic acid (n=24), linked, D-alanine substituted in the cytosol. isohexadecanoyl-lipoteichoic acid synthesis (n=24), unlinked, D-alanine substituted, encoded by 1051650_._8_._peg_._321.
- ATP + CoA + hexadecenoate -> PPi + AMP + Hexadecenoyl-CoA in the cytosol. fatty-acid--CoA ligase (hexadecenoate), peroxisomal, encoded by 1051650_._8_._peg_._1549.
- 5 H2O + Dextrin -> 6 D-Glucose in the cytosol. Maltodextrin glucosidase (dextrin), encoded by 1051650_._8_._peg_._2683 or 1051650_._8_._peg_._3173.
- 24 UDP-glucose + Anteisopentadecanoyllipoteichoic acid (n=24), linked, unsubstituted <-> 24 UDP + Anteisopentadecanoyllipoteichoic acid (n=24), linked, glucose substituted in the cytosol. anteisopentadecanoyl-lipoteichoic acid synthesis (n=24), linked, glucose substituted (EC 2.4.1.52), encoded by 1051650_._8_._peg_._357 or 1051650_._8_._peg_._358.
- UDP-glucosamine <-> UDP-galactosamine in the cytosol. UDPglucosamine 4-epimerase (EC 5.1.3.16), encoded by 1051650_._8_._peg_._1237 or 1051650_._8_._peg_._2465 or 1051650_._8_._peg_._3080.
- H2O + Arbutin-6P <-> D-glucose-6-phosphate + Quinol in the cytosol. Arbutin 6-phosphate glucohydrolase (EC 3.2.1.86), encoded by 1051650_._8_._peg_._105 or 1051650_._8_._peg_._1092 or 1051650_._8_._peg_._1879 or 1051650_._8_._peg_._2966 or 1051650_._8_._peg_._3224 or 1051650_._8_._peg_._530.
- H2O + Salicin-6P -> D-glucose-6-phosphate + Saligenin in the cytosol. 6-phospho-beta-glucosidase, encoded by 1051650_._8_._peg_._105 or 1051650_._8_._peg_._1092 or 1051650_._8_._peg_._1879 or 1051650_._8_._peg_._2966 or 1051650_._8_._peg_._3224 or 1051650_._8_._peg_._530.
- Citrate <-> Acetate + Oxaloacetate in the cytosol. citrate oxaloacetate-lyase (forming acetate from the pro-S carboxymethyl group of citrate) (EC 4.1.3.6), encoded by 1051650_._8_._peg_._549 or 1051650_._8_._peg_._550 or 1051650_._8_._peg_._548.
- ATP + Phycite <-> ADP + D-Erythritol 4-phosphate in the cytosol. ATP:erythritol 4-phosphotransferase (EC 2.7.1.27), encoded by 1051650_._8_._peg_._1633 or 1051650_._8_._peg_._1798 or 1051650_._8_._peg_._2659.
- hexadecanoyl-acp + Malonyl-acyl-carrierprotein- -> CO2 + ACP + 3-Oxooctodecanoyl-ACP in the cytosol. 3-Oxooctodecanoyl-ACP:malonyl-[acyl-carrier-protein] C-acyltransferase (decarboxylating) (EC 2.3.1.0), encoded by 1051650_._8_._peg_._1335 and 1051650_._8_._peg_._2734.
- H2O + 5-Hydroxyisourate -> CO2 + H+ + (R)-Allantoin in the cytosol. rxn04132, no gene assigned.
- L-Lactate + Menaquinone 8 -> Pyruvate + Menaquinol 8 in the cytosol. L-Lactate dehydrogenase (menaquinone) (EC 1.1.2.3), encoded by 1051650_._8_._peg_._1930 or 1051650_._8_._peg_._2022 or 1051650_._8_._peg_._2159 or 1051650_._8_._peg_._2193.
- ATP + Viomycin <-> ADP + H+ + O-Phosphoviomycin in the cytosol. ATP:viomycin O-phosphotransferase (EC 2.7.1.103), encoded by 1051650_._8_._peg_._1245.
- ATP + 1,2-Dianteisopentadecanoyl-sn-glycerol <-> ADP + 1,2-dianteisopentadecanoyl-sn-glycerol 3-phosphate in the cytosol. anteisopentadecanoyl-Diacylglycerol kinase (EC 2.7.1.107), encoded by 1051650_._8_._peg_._1245.
- CTP + 1,2-dianteisopentadecanoyl-sn-glycerol 3-phosphate <-> PPi + H+ + CDP-1,2-dianteisopentadecanoylglycerol in the cytosol. anteisopentadecanoyl-phosphatidate cytidylyltransferase (EC 2.7.7.41), encoded by 1051650_._8_._peg_._1306.
- 24 ATP + 24 D-Alanine + Anteisopentadecanoyllipoteichoic acid (n=24), linked, unsubstituted -> 24 PPi + 24 AMP + 47 H+ + Anteisopentadecanoyllipoteichoic acid (n=24), linked, D-alanine substituted in the cytosol. anteisopentadecanoyl-lipoteichoic acid synthesis (n=24), unlinked, D-alanine substituted, encoded by 1051650_._8_._peg_._321.
- H2O + Se-Adenosylselenohomocysteine <-> Adenosine + Selenohomocysteine in the cytosol. Se-Adenosylselenohomocysteine hydrolase (EC 3.3.1.1), encoded by 1051650_._8_._peg_._1764.
- ATP + Protein histidine <-> ADP + H+ + Protein N-pros-phosphohistidine in the cytosol. ATP:protein-L-histidine N(pi)-phosphotransferase (EC 2.7.13.1), encoded by 1051650_._8_._peg_._2453 or 1051650_._8_._peg_._840.
- ATP + CoA + fa1 -> PPi + AMP + fa1coa in the cytosol. FACOAL140(ISO) (EC 6.2.1.3), encoded by 1051650_._8_._peg_._1549.
- 24 UDP-glucose + Isotetradecanoyllipoteichoic acid (n=24), linked, unsubstituted <-> 24 UDP + Isotetradecanoyllipoteichoic acid (n=24), linked, glucose substituted in the cytosol. isotetradecanoyl-lipoteichoic acid synthesis (n=24), linked, glucose substituted (EC 2.4.1.52), encoded by 1051650_._8_._peg_._357 or 1051650_._8_._peg_._358.
- CMP-N-acetylneuraminate + GM2 <-> CMP + H+ + GD2 in the cytosol. rxn06750 (EC 2.4.99.8), encoded by 1051650_._8_._peg_._165.
- Isopentenyldiphosphate + pendp -> PPi + H+ + all-trans-Hexaprenyl diphosphate in the cytosol. PPTT (EC 2.5.1.-, 2.5.1.33), encoded by (1051650_._8_._peg_._2454 or 1051650_._8_._peg_._891) or 1051650_._8_._peg_._892.
- Isopentenyldiphosphate + all-trans-Hexaprenyl diphosphate -> PPi + H+ + all-trans-Heptaprenyl diphosphate in the cytosol. trans-hexaprenyltranstransferase (EC 2.5.1.-, 2.5.1.30), encoded by (1051650_._8_._peg_._2454 or 1051650_._8_._peg_._891) and 1051650_._8_._peg_._892.
- Isopentenyldiphosphate + all-trans-Heptaprenyl diphosphate -> PPi + H+ + Farnesylfarnesylgeraniol in the cytosol. rxn12008 (EC 2.5.1.-), no gene assigned.
- Protein serine <-> [Protein]-D-serine in the cytosol. [Protein]-L-serine epimerase (EC 5.1.1.16), encoded by 1051650_._8_._peg_._324.
- ATP + CoA + fa11 -> PPi + AMP + fa11coa in the cytosol. FACOAL170(ISO) (EC 6.2.1.3), encoded by 1051650_._8_._peg_._1549.
- CMP-N-acetylneuraminate + alpha-N-Acetylneuraminyl-2,3-beta-D-galactosyl-R <-> CMP + H+ + alpha-N-Acetylneuraminyl-2,8-alpha-N-acetylneuraminyl-2,3-beta-D- galactosyl-R in the cytosol. CMP-N-acetylneuraminate:alpha-N-acetylneuraminyl-2,3-beta-D-galactoside alpha-2,8-N-acetylneuraminyltransferase (EC 2.4.99.8), encoded by 1051650_._8_._peg_._165.
- H2O + S-Methyl-3-phospho-1-thio-D-glycerate <-> Phosphate + H+ + S-Methyl-1-thio-D-glycerate in the cytosol. S-Methyl-3-phospho-1-thio-D-glycerate phosphohydrolase (EC 3.1.3.14), encoded by 1051650_._8_._peg_._492.
- 24 UDP-glucose + Isohexadecanoyllipoteichoic acid (n=24), linked, unsubstituted <-> 24 UDP + Isohexadecanoyllipoteichoic acid (n=24), linked, glucose substituted in the cytosol. isohexadecanoyl-lipoteichoic acid synthesis (n=24), linked, glucose substituted (EC 2.4.1.52), encoded by 1051650_._8_._peg_._357 or 1051650_._8_._peg_._358.
- 3-Lysolecithin <-> 2-Lysolecithin in the cytosol. Lysolecithin 2,3-acylmutase (EC 5.4.1.1), encoded by 1051650_._8_._peg_._1318 or 1051650_._8_._peg_._432.
- ATP + CoA + fa3 -> PPi + AMP + fa3coa in the cytosol. FACOAL150(ISO) (EC 6.2.1.3), encoded by 1051650_._8_._peg_._1549.
- NADP + CoA + GSH <-> NADPH + CoA-glutathione in the cytosol. CoA,glutathione:NADP+ oxidoreductase (disulfide-forming) (EC 1.8.1.10), encoded by 1051650_._8_._peg_._1146.
- NAD + Dihydrolipoamide <-> NADH + H+ + Lipoamide in the cytosol. Dihydrolipoamide:NAD+ oxidoreductase (EC 1.8.1.4), encoded by (1051650_._8_._peg_._1697 or 1051650_._8_._peg_._2499) or 1051650_._8_._peg_._2021.
- 2-Oxoglutarate + H+ + Lipoamide <-> CO2 + S-Succinyldihydrolipoamide in the cytosol. 2-oxoglutarate:[dihydrolipoyllysine-residue succinyltransferase]-lipoyllysine 2-oxidoreductase (decarboxylating, acceptor-succinylating) (EC 1.2.4.2), encoded by 1051650_._8_._peg_._1514.
- ATP + 1,2-Diacyl-sn-glycerol didodecanoyl <-> ADP + 1,2-didodecanoyl-sn-glycerol 3-phosphate in the cytosol. diacylglycerol kinase (n-C12:0) (EC 2.7.1.107), encoded by 1051650_._8_._peg_._1245.
- CTP + 1,2-didodecanoyl-sn-glycerol 3-phosphate <-> PPi + H+ + CDP-1,2-didodecanoylglycerol in the cytosol. CDP-diacylglycerol synthetase (n-C12:0) (EC 2.7.7.41), encoded by 1051650_._8_._peg_._1306.
- H2O + cellobiose 6-phoshate -> D-Glucose + D-glucose-6-phosphate in the cytosol. 6-phospho-beta-D-glucosyl-(1->4)-D-glucose 6-phosphoglucohydrolase (EC 3.2.1.86), encoded by (1051650_._8_._peg_._105 or 1051650_._8_._peg_._1092 or 1051650_._8_._peg_._1879 or 1051650_._8_._peg_._2966 or 1051650_._8_._peg_._3224 or 1051650_._8_._peg_._530) or (1051650_._8_._peg_._105 or 1051650_._8_._peg_._1092 or 1051650_._8_._peg_._1879 or 1051650_._8_._peg_._2966 or 1051650_._8_._peg_._3224 or 1051650_._8_._peg_._530).
- ATP + NH3 + Undecaprenyl-diphospho-N-acetylmuramoyl--N-acetylglucosamine-L-ala-D-glu-meso-2-6-diaminopimeloyl-D-ala-D-ala -> ADP + Phosphate + H+ + Undecaprenyl-diphospho-N-acetylmuramoyl-(N-acetylglucosamine)-L-alanyl-D-glutaminyl-meso-2,6-diaminopimeloyl-D-alanyl-D-alanine in the cytosol. Undecaprenyl-diphospho-N-acetylmuramoyl-(N-acetylglucosamine)- (EC 6.3.1.2), encoded by 1051650_._8_._peg_._149.
- H2O + DKDI -> H+ + DKH in the cytosol. rxn03931 (EC 3.7.1.-), encoded by 1051650_._8_._peg_._666.
- ATP + DKH <-> ADP + H+ + DKHP in the cytosol. ATP:5-dehydro-2-deoxy-D-gluconate 6-phosphotransferase, encoded by 1051650_._8_._peg_._664 and 1051650_._8_._peg_._665.
- AMP + Triphosphate <-> ADP + PPi in the cytosol. adenylate kinase (Inorganic triphosphate), encoded by 1051650_._8_._peg_._1165.
- H2O + 5-Hydroxyisourate -> CO2 + H+ + Allantoin in the cytosol. rxn04133, no gene assigned.
- Malonyl-acyl-carrierprotein- + 8-methyl-nonanoyl-ACP -> CO2 + ACP + 10-methyl-3-oxo-undecanoyl-ACP in the cytosol. 8-methyl-nonanoyl-ACP:malonyl-[acyl-carrier-protein] C-acyltransferase (decarboxylating) (EC 2.3.1.0), encoded by 1051650_._8_._peg_._1335 and 1051650_._8_._peg_._2734.
- H2O2 + trdrd -> 2 H2O + trdox in the cytosol. hydrogen peroxide reductase (thioredoxin) (EC 1.11.1.-), encoded by Thioredoxin or Thioredoxin.
- H2O + Cystathionine -> NH3 + Pyruvate + Homocysteine in the cytosol. Cystathionine L-homocysteine-lyase (deaminating) (EC 4.4.1.8), encoded by 1051650_._8_._peg_._355.
- ATP + 1,2-Diisotetradecanoyl-sn-glycerol <-> ADP + 1,2-diisotetradecanoyl-sn-glycerol 3-phosphate in the cytosol. isotetradecanoyl-Diacylglycerol kinase (EC 2.7.1.107), encoded by 1051650_._8_._peg_._1245.
- CTP + 1,2-diisotetradecanoyl-sn-glycerol 3-phosphate <-> PPi + H+ + CDP-1,2-diisotetradecanoylglycerol in the cytosol. isotetradecanoyl-phosphatidate cytidylyltransferase (EC 2.7.7.41), encoded by 1051650_._8_._peg_._1306.
- S-Alkyl-L-cysteine S-oxide <-> Dehydroalanine + Alkyl sulfenate in the cytosol. S-Alkyl-L-cysteine S-oxide alkyl-sulfenate-lyase (EC 4.4.1.4), encoded by 1051650_._8_._peg_._355.
- ATP + CoA + octadecenoate -> PPi + AMP + Octadecenoyl-CoA in the cytosol. fatty-acid--CoA ligase (octadecenoate), encoded by 1051650_._8_._peg_._1549.
- ATP + 1,2-Diacyl-sn-glycerol ditetradecanoyl <-> ADP + 1,2-ditetradecanoyl-sn-glycerol 3-phosphate in the cytosol. diacylglycerol kinase (n-C14:0) (EC 2.7.1.107), encoded by 1051650_._8_._peg_._1245.
- CTP + 1,2-ditetradecanoyl-sn-glycerol 3-phosphate <-> PPi + H+ + CDP-1,2-ditetradecanoylglycerol in the cytosol. CDP-diacylglycerol synthetase (n-C14:0) (EC 2.7.7.41), encoded by 1051650_._8_._peg_._1306.
- 2-Dehydropantoate <-> Formaldehyde + 3-Methyl-2-oxobutanoate in the cytosol. 2-dehydropantoate formaldehyde-lyase (3-methyl-2-oxobutanoate-forming) (EC 2.1.2.11, 4.1.2.12), encoded by 1051650_._8_._peg_._1501 or 1051650_._8_._peg_._1685.
- NAD + Formaldehyde + Mycothiol <-> NADH + H+ + S-Formylmycothiol in the cytosol. formaldehyde:NAD+ oxidoreductase (mycothiol-formylating) (EC 1.2.1.-, 1.2.1.66), encoded by 1051650_._8_._peg_._2066.
- Malonyl-acyl-carrierprotein- + 10-methyl-undecanoyl-ACP -> CO2 + ACP + 12-methyl-3-oxo-tridecanoyl-ACP in the cytosol. 10-methyl-undecanoyl-ACP:malonyl-[acyl-carrier-protein] C-acyltransferase (decarboxylating) (EC 2.3.1.0), encoded by 1051650_._8_._peg_._1335 and 1051650_._8_._peg_._2734.
- NAD + 4-(Phosphonooxy)-threonine <-> NADH + CO2 + 3-Amino-2-oxopropyl phosphate in the cytosol. 4-(phosphonooxy)threonine:NAD oxidoreductase (EC 1.1.1.262), encoded by 1051650_._8_._peg_._1516 or 1051650_._8_._peg_._2557.
- ATP + 1,2-Diacyl-sn-glycerol dihexadec-9-enoyl <-> ADP + 1,2-dihexadec-9-enoyl-sn-glycerol 3-phosphate in the cytosol. diacylglycerol kinase (n-C16:1) (EC 2.7.1.107), encoded by 1051650_._8_._peg_._1245.
- CTP + 1,2-dihexadec-9-enoyl-sn-glycerol 3-phosphate <-> PPi + H+ + CDP-1,2-dihexadec-9-enoylglycerol in the cytosol. CDP-diacylglycerol synthetase (n-C16:1) (EC 2.7.7.41), encoded by 1051650_._8_._peg_._1306.
- H2O + Adenosine 3-5-bisphosphate -> Phosphate + AMP in the cytosol. Adenosine 3',5'-bisphosphate 3'-phosphohydrolase (EC 3.1.3.7), no gene assigned.
- UDP-glucose + 1,2-Diisoheptadecanoyl-sn-glycerol -> UDP + Monoglucosyl-1,2 diisoheptadecanoylglycerol in the cytosol. isoheptadecanoyl-UDP-glucosyltransferase (monoglucosyl), no gene assigned.
- UDP-glucose + Monoglucosyl-1,2 diisoheptadecanoylglycerol -> UDP + Diglucosyl-1,2 diisoheptadecanoylglycerol in the cytosol. isoheptadecanoyl-UDP-glucosyltransferase (diglucosyl), no gene assigned.
- 24 CDPglycerol + Diglucosyl-1,2 diisoheptadecanoylglycerol -> 24 CMP + 24 H+ + Isoheptadecanoyllipoteichoic acid (n=24), linked, unsubstituted in the cytosol. isoheptadecanoyl-lipoteichoic acid synthesis (n=24), linked, unsubstituted (EC 2.7.8.12), no gene assigned.
- 24 UDP-glucose + Isoheptadecanoyllipoteichoic acid (n=24), linked, unsubstituted <-> 24 UDP + Isoheptadecanoyllipoteichoic acid (n=24), linked, glucose substituted in the cytosol. isoheptadecanoyl-lipoteichoic acid synthesis (n=24), linked, glucose substituted (EC 2.4.1.52), encoded by 1051650_._8_._peg_._357 or 1051650_._8_._peg_._358.
- 24 ATP + 24 D-Alanine + Isoheptadecanoyllipoteichoic acid (n=24), linked, unsubstituted -> 24 PPi + 24 AMP + 48 H+ + Isoheptadecanoyllipoteichoic acid (n=24), linked, D-alanine substituted in the cytosol. isoheptadecanoyl-lipoteichoic acid synthesis (n=24), unlinked, D-alanine substituted, encoded by 1051650_._8_._peg_._321.
- 24 UDP-N-acetylglucosamine + Isoheptadecanoyllipoteichoic acid (n=24), linked, unsubstituted -> 24 UDP + Isoheptadecanoyllipoteichoic acid (n=24), linked, N-acetyl-D-glucosamine in the cytosol. isoheptadecanoyl-lipoteichoic acid synthesis (n=24), linked, N-acetylglucosamine substituted (EC 2.7.8.-), no gene assigned.
- H+ + ocdca + Glycerophosphoglycerol -> H2O + 1-Acyl-sn-glycero-3-phosphoglycerol octadecanoyl in the cytosol. Lysophospholipase L1 (2-acylglycerophosphoglycerol, n-C18:0) (periplasm) (EC 3.1.1.5), no gene assigned.
- H+ + ocdca + 1-Acyl-sn-glycero-3-phosphoglycerol octadecanoyl -> H2O + Phosphatidylglycerol dioctadecanoyl in the cytosol. Phospholipase A2 (phosphatidylglycerol, n-C18:0) (periplasm) (EC 3.1.1.4), no gene assigned.
- 2 Phosphatidylglycerol dioctadecanoyl -> Glycerol + Stearoylcardiolipin (B. subtilis) in the cytosol. stearoyl-cardiolipin synthase, no gene assigned.
- H2O + 30 UDP-glucose + 30 UDP-N-acetyl-D-galactosamine -> 30 UDP + 30 H+ + 30 UMP + tcam in the cytosol. TECA4S, no gene assigned.
- O2 + 2 2-Octaprenylphenol -> 2 2-Octaprenyl-6-hydroxyphenol in the cytosol. 2-octaprenylphenol hydroxylase, no gene assigned.
- O2 + 2-Octaprenyl-6-methoxyphenol -> H2O + 2-Octaprenyl-6-methoxy-1,4-benzoquinone in the cytosol. 2-octaprenyl-6-methoxyphenol hydroxylase, no gene assigned.
- 45 CDPglycerol + N-Acetyl-beta-D-mannosaminyl-1,4-N-acetyl-D- glucosaminyldiphosphoundecaprenol -> 45 CMP + 45 H+ + Prenol-45n teichoic acid in the cytosol. CDP-glycerol:poly(glycerophosphate) glycerophosphotransferase (EC 2.7.8.12), no gene assigned.
- 45 UDP-glucose + Prenol-45n teichoic acid <-> 45 UDP + Prenol-45n teichoic acid-glucose substituted in the cytosol. Poly(glycerol-phosphate) alpha-glucosyltransferase (EC 2.4.1.52), encoded by 1051650_._8_._peg_._357 or 1051650_._8_._peg_._358.
- 45 ATP + 45 D-Alanine + Prenol-45n teichoic acid -> 45 PPi + 45 AMP + 90 H+ + Prenol-45n teichoic acid-alanine substituted in the cytosol. D-alanine-poly(phosphoribitol) ligase (EC 6.1.1.13), encoded by 1051650_._8_._peg_._318 and 1051650_._8_._peg_._319 and 1051650_._8_._peg_._321.
- UDP-glucose + 1,2-Diacyl-sn-glycerol dioctadecanoyl -> UDP + Monoglucosyl-1,2 distearoylglycerol in the cytosol. stearoyl-UDP-glucosyltransferase (monoglucosyl), no gene assigned.
- UDP-glucose + Monoglucosyl-1,2 distearoylglycerol -> UDP + Diglucosyl-1,2 distearoylglycerol in the cytosol. stearoyl-UDP-glucosyltransferase (diglucosyl), no gene assigned.
- 24 CDPglycerol + Diglucosyl-1,2 distearoylglycerol -> 24 CMP + 24 H+ + Stearoyllipoteichoic acid (n=24), linked, unsubstituted in the cytosol. stearoyl-lipoteichoic acid synthesis (n=24), linked, unsubstituted (EC 2.7.8.12), no gene assigned.
- 24 UDP-glucose + Stearoyllipoteichoic acid (n=24), linked, unsubstituted <-> 24 UDP + Stearoyllipoteichoic acid (n=24), linked, glucose substituted in the cytosol. stearoyl-lipoteichoic acid synthesis (n=24), linked, glucose substituted (EC 2.4.1.52), encoded by 1051650_._8_._peg_._357 or 1051650_._8_._peg_._358.
- 24 ATP + 24 D-Alanine + Stearoyllipoteichoic acid (n=24), linked, unsubstituted -> 24 PPi + 24 AMP + 48 H+ + Stearoyllipoteichoic acid (n=24), linked, D-alanine substituted in the cytosol. stearoyl-lipoteichoic acid synthesis (n=24), unlinked, D-alanine substituted, encoded by 1051650_._8_._peg_._321.
- 24 UDP-N-acetylglucosamine + Stearoyllipoteichoic acid (n=24), linked, unsubstituted -> 24 UDP + Stearoyllipoteichoic acid (n=24), linked, N-acetyl-D-glucosamine in the cytosol. stearoyl-lipoteichoic acid synthesis (n=24), linked, N-acetylglucosamine substituted (EC 2.7.8.-), no gene assigned.
- UDP-glucose + 1,2-Dianteisoheptadecanoyl-sn-glycerol -> UDP + Monoglucosyl-1,2 dianteisoheptadecanoylglycerol in the cytosol. anteisoheptadecanoyl-UDP-glucosyltransferase (monoglucosyl), no gene assigned.
- UDP-glucose + Monoglucosyl-1,2 dianteisoheptadecanoylglycerol -> UDP + Diglucosyl-1,2 dianteisoheptadecanoylglycerol in the cytosol. anteisoheptadecanoyl-UDP-glucosyltransferase (diglucosyl), no gene assigned.
- 24 CDPglycerol + Diglucosyl-1,2 dianteisoheptadecanoylglycerol -> 24 CMP + 24 H+ + Anteisoheptadecanoyllipoteichoic acid (n=24), linked, unsubstituted in the cytosol. anteisoheptadecanoyl-lipoteichoic acid synthesis (n=24), linked, unsubstituted (EC 2.7.8.12), no gene assigned.
- 24 UDP-glucose + Anteisoheptadecanoyllipoteichoic acid (n=24), linked, unsubstituted <-> 24 UDP + Anteisoheptadecanoyllipoteichoic acid (n=24), linked, glucose substituted in the cytosol. anteisoheptadecanoyl-lipoteichoic acid synthesis (n=24), linked, glucose substituted (EC 2.4.1.52), encoded by 1051650_._8_._peg_._357 or 1051650_._8_._peg_._358.
- 24 ATP + 24 D-Alanine + Anteisoheptadecanoyllipoteichoic acid (n=24), linked, unsubstituted -> 24 PPi + 24 AMP + 48 H+ + Anteisoheptadecanoyllipoteichoic acid (n=24), linked, D-alanine substituted in the cytosol. anteisoheptadecanoyl-lipoteichoic acid synthesis (n=24), unlinked, D-alanine substituted, encoded by 1051650_._8_._peg_._321.
- 24 UDP-N-acetylglucosamine + Anteisoheptadecanoyllipoteichoic acid (n=24), linked, unsubstituted -> 24 UDP + Anteisoheptadecanoyllipoteichoic acid (n=24), linked, N-acetyl-D-glucosamine in the cytosol. anteisoheptadecanoyl-lipoteichoic acid synthesis (n=24), linked, N-acetylglucosamine substituted (EC 2.7.8.-), no gene assigned.
- S-Adenosyl-L-methionine + Tetrahydropteroyltri-L-glutamate -> S-Adenosyl-homocysteine + H+ + 5-Methyltetrahydropteroyltri-L-glutamate in the cytosol. Methyltransferase (EC 2.1.1.-), encoded by 1051650_._8_._peg_._2281.
- S-Adenosyl-homocysteine + H+ + Menaquinone 7 -> S-Adenosyl-L-methionine + 2dmmq7 in the cytosol. S-adenosylmethione:2-demthylmenaquinone methyltransferase (menaquinone 7), no gene assigned.
- NADH + CO2 + PPi + H+ + 2dmmq7 -> NAD + 1-4-Dihydroxy-2-naphthoate + all-trans-Heptaprenyl diphosphate in the cytosol. 1,4-dihydroxy-2-naphthoate octaprenyltransferase, no gene assigned.
- ATP + H2CO3 + Holo-[carboxylase] <-> ADP + Phosphate + H+ + Carboxybiotin-carboxyl-carrier protein in the cytosol. biotin-carboxyl-carrier-protein:carbon-dioxide ligase (ADP-forming) (EC 6.3.4.14), encoded by 1051650_._8_._peg_._1336 and 1051650_._8_._peg_._1338.
- Acetyl-CoA + Carboxybiotin-carboxyl-carrier protein -> Malonyl-CoA + Holo-[carboxylase] in the cytosol. Acetyl-CoA:carbon-dioxide ligase (ADP-forming) (EC 6.4.1.2), encoded by 1051650_._8_._peg_._1339 and 1051650_._8_._peg_._1340.
- ADPglucose + glycogen(n-1) <-> ADP + Glycogen in the cytosol. glycogen synthase (ADPGlc) (EC 2.4.1.21), encoded by 1051650_._8_._peg_._2460.
- Phosphate + Glycogen <-> Glucose-1-phosphate + glycogen(n-1) in the cytosol. 1,4-alpha-glucan-branching enzyme, encoded by 1051650_._8_._peg_._2461 or 1051650_._8_._peg_._2823.